A KEGG organism pathway
Organism: Actinoallomurus sp. NBC_01490 (Prokaryotes > Bacteria > Actinomycetota > Actinoallomurus) (part 2 of 3)
Derived from the reference map by orthology, which does not show that the pathway is active here.

Further reactions:
3-Oxopropanoate <=> Acetyl-CoA. 3-Oxopropanoate + CoA + NADP+ <=> Acetyl-CoA + CO2 + NADPH + H+ (R00706, EC 1.2.1.18). Catalysed by malonate-semialdehyde dehydrogenase (acetylating) / methylmalonate-semialdehyde dehydrogenase: OG417_17165.
D-Fructose 6-phosphate <=> D-Fructose 1,6-bisphosphate. ATP + D-Fructose 6-phosphate <=> ADP + D-Fructose 1,6-bisphosphate (R00756, EC 2.7.1.11). Catalysed by ATP-dependent phosphofructokinase / diphosphate-dependent phosphofructokinase: OG417_19640.
Oxaloacetate <=> Phosphoenolpyruvate. ATP + Oxaloacetate <=> ADP + Phosphoenolpyruvate + CO2 (R00341, EC 4.1.1.49). Catalysed by phosphoenolpyruvate carboxykinase (ATP): OG417_43490.
Phthalate <=> cis-4,5-Dihydroxycyclohexa-1(6),2-diene-1,2-dicarboxylate. Phthalate + Oxygen + NADH + H+ <=> cis-4,5-Dihydroxycyclohexa-1(6),2-diene-1,2-dicarboxylate + NAD+ (R03630, EC 1.14.12.7). Catalysed by phthalate 4,5-dioxygenase: OG417_26300.
4,5-Dihydroxyphthalate <=> 3,4-Dihydroxybenzoate. 4,5-Dihydroxyphthalate <=> 3,4-Dihydroxybenzoate + CO2 (R01635, EC 4.1.1.55). Catalysed by 4,5-dihydroxyphthalate decarboxylase: OG417_26265.
3,4-Dihydroxyphthalate <=> 3,4-Dihydroxybenzoate. 3,4-Dihydroxyphthalate <=> 3,4-Dihydroxybenzoate + CO2 (R01634, EC 4.1.1.69). Catalysed by 3,4-dihydroxyphthalate decarboxylase: OG417_26320, OG417_26445.
Nitrite <=> Ammonia. Ammonia + 3 NAD+ + 2 H2O <=> Nitrite + 3 NADH + 3 H+ (R00787, EC 1.7.1.15). Catalysed by nitrite reductase (NADH) large subunit: nirB (OG417_23200); nitrite reductase (NADH) small subunit: nirD (OG417_23195).
(Z)-But-2-ene-1,2,3-tricarboxylate <=> (2S,3R)-3-Hydroxybutane-1,2,3-tricarboxylate. (2S,3R)-3-Hydroxybutane-1,2,3-tricarboxylate <=> (Z)-But-2-ene-1,2,3-tricarboxylate + H2O (R04425, EC 4.2.1.99). Catalysed by aconitate hydratase A / 2-methylisocitrate dehydratase: OG417_38720.
Acetaldehyde <=> Acetate. Acetaldehyde + NAD+ + H2O <=> Acetate + NADH + H+ (R00710, EC 1.2.1.3). Catalysed by aldehyde dehydrogenase (NAD+): OG417_14520, OG417_32140, OG417_36930, OG417_45840.
Glycolate <=> Glyoxylate. Glycolate + Oxygen <=> Glyoxylate + Hydrogen peroxide (R00475, EC 1.1.3.15). Catalysed by glycolate dehydrogenase FAD-linked subunit: OG417_18060, OG417_18860; glycolate dehydrogenase FAD-binding subunit: OG417_18055; glycolate dehydrogenase iron-sulfur subunit: OG417_18050.
Glycolate <=> Glyoxylate. Glycolate + Acceptor <=> Glyoxylate + Reduced acceptor (R00476, EC 1.1.99.14). Catalysed by glycolate dehydrogenase FAD-linked subunit: OG417_18060, OG417_18860; glycolate dehydrogenase FAD-binding subunit: OG417_18055; glycolate dehydrogenase iron-sulfur subunit: OG417_18050.
Glycolate <=> Glyoxylate. Glycolate + NAD+ <=> Glyoxylate + NADH + H+ (R00717, EC 1.1.1.26). Catalysed by glyoxylate reductase: OG417_16485.
Succinate + 2-Hydroxy-2,4-pentadienoate <=> 2-Hydroxy-6-oxonona-2,4-diene-1,9-dioate. 2-Hydroxy-2,4-pentadienoate + Succinate <=> 2-Hydroxy-6-oxonona-2,4-diene-1,9-dioate + H2O (R02603, EC 3.7.1.14). Catalysed by 2-hydroxy-6-oxonona-2,4-dienedioate hydrolase: OG417_12800.
Fumarate + Acetoacetate <=> 4-Fumarylacetoacetate. Acetoacetate + Fumarate <=> 4-Fumarylacetoacetate + H2O (R01364, EC 3.7.1.2). Catalysed by fumarylacetoacetase: fahA (OG417_46560).
(S)-Malate <=> Glyoxylate. (S)-Malate + CoA <=> Acetyl-CoA + H2O + Glyoxylate (R00472, EC 2.3.3.9). Catalysed by malate synthase: aceB (OG417_18065).
Pyruvate <=> Phosphoenolpyruvate. ATP + Pyruvate <=> ADP + Phosphoenolpyruvate (R00200, EC 2.7.1.40). Catalysed by pyruvate kinase: pyk (OG417_20930).
Phosphoenolpyruvate <=> Enolpyruvoyl-2-diphospho-5'-guanosine. Phosphoenolpyruvate + GTP <=> Enolpyruvoyl-2-diphospho-5'-guanosine + Diphosphate (R12646, EC 2.7.7.105). Catalysed by 2-phospho-L-lactate/phosphoenolpyruvate guanylyltransferase: cofC.
Enolpyruvoyl-2-diphospho-5'-guanosine + 7,8-Didemethyl-8-hydroxy-5-deazariboflavin <=> Dehydro coenzyme F420-0. Enolpyruvoyl-2-diphospho-5'-guanosine + 7,8-Didemethyl-8-hydroxy-5-deazariboflavin <=> GMP + Dehydro coenzyme F420-0 (R12648, EC 2.7.8.28). Catalysed by LPPG:FO 2-phospho-L-lactate transferase: cofD.
Dehydro coenzyme F420-0 <=> Coenzyme F420-0. Coenzyme F420-0 + FMN <=> Dehydro coenzyme F420-0 + Reduced FMN (R12720, EC 1.3.8.17). Catalysed by dehydro coenzyme F420 reductase / coenzyme F420-0:L-glutamate ligase / coenzyme F420-1:gamma-L-glutamate ligase: OG417_07115.
Pyruvate <=> Acetyl-CoA. Pyruvate + CoA + NAD+ <=> Acetyl-CoA + CO2 + NADH + H+ (R00209, EC 1.2.1.104). Catalysed by pyruvate dehydrogenase E1 component subunit alpha: pdhA (OG417_25370), pdhA (OG417_27470); pyruvate dehydrogenase E1 component subunit beta: OG417_25365, OG417_27465; pyruvate dehydrogenase E1 component: OG417_17305, aceE (OG417_39470); dihydrolipoyl dehydrogenase: lpdA (OG417_19360), lpdA (OG417_28580); pyruvate dehydrogenase E2 component (dihydrolipoyllysine-residue acetyltransferase): sucB (OG417_19355), OG417_27460.
Pyruvate + Succinate semialdehyde <=> 2,4-Dihydroxyhept-2-enedioate. Succinate semialdehyde + Pyruvate <=> 2,4-Dihydroxyhept-2-enedioate (R01647, EC 4.1.2.52). Catalysed by 4-hydroxy-2-oxoheptanedioate aldolase: OG417_12785, OG417_22625.
Succinate semialdehyde <=> Succinate. Succinate semialdehyde + NAD+ + H2O <=> Succinate + NADH + H+ (R00713, EC 1.2.1.16). Catalysed by succinate-semialdehyde dehydrogenase / glutarate-semialdehyde dehydrogenase: OG417_05890, OG417_24775, OG417_35950, OG417_48675.
Succinate semialdehyde <=> Succinate. Succinate semialdehyde + NADP+ + H2O <=> Succinate + NADPH + H+ (R00714, EC 1.2.1.16, 1.2.1.79). Catalysed by succinate-semialdehyde dehydrogenase / glutarate-semialdehyde dehydrogenase: OG417_05890, OG417_24775, OG417_35950, OG417_48675.
(S)-3-Hydroxybutanoyl-CoA <=> Acetoacetyl-CoA. (S)-3-Hydroxybutanoyl-CoA + NADP+ <=> Acetoacetyl-CoA + NADPH + H+ (R01976, EC 1.1.1.157). Catalysed by 3-hydroxybutyryl-CoA dehydrogenase: OG417_09860, OG417_12705, OG417_12710.
Adipate semialdehyde <=> Adipate. Adipate semialdehyde + NADP+ + H2O <=> Adipate + NADPH + H+ (R05099, EC 1.2.1.4). Catalysed by NADP-dependent aldehyde dehydrogenase: OG417_24665, OG417_28700.
Adipyl-CoA <=> 5-Carboxy-2-pentenoyl-CoA. Adipyl-CoA + FAD <=> 5-Carboxy-2-pentenoyl-CoA + FADH2 (R06943, EC 1.3.99.-). Catalysed by acyl-CoA dehydrogenase: OG417_05255.
L-Glutamate <=> L-Glutamine. 2 L-Glutamate + NADP+ <=> L-Glutamine + 2-Oxoglutarate + NADPH + H+ (R00114, EC 1.4.1.13). Catalysed by glutamate synthase (NADPH) large chain: gltB; glutamate synthase (NADPH) small chain: OG417_20905.
L-Glutamate <=> 2-Oxoglutarate. L-Glutamate + NAD+ + H2O <=> 2-Oxoglutarate + Ammonia + NADH + H+ (R00243, EC 1.4.1.2, 1.4.1.3). Catalysed by glutamate dehydrogenase (NAD(P)+): OG417_51000; glutamate dehydrogenase: OG417_07665.
2-Oxoglutarate <=> Succinyl-CoA. 2-Oxoglutarate + CoA + NAD+ <=> Succinyl-CoA + CO2 + NADH + H+ (R08549, EC 1.2.1.105). Catalysed by dihydrolipoyl dehydrogenase: lpdA; multifunctional 2-oxoglutarate metabolism enzyme: OG417_14855.
L-Glutamate <=> 4-Aminobutanoate. L-Glutamate <=> 4-Aminobutanoate + CO2 (R00261, EC 4.1.1.15). Catalysed by glutamate decarboxylase: OG417_06995, OG417_24750.
4-Aminobutanoate <=> Succinate semialdehyde. 4-Aminobutanoate + 2-Oxoglutarate <=> Succinate semialdehyde + L-Glutamate (R01648, EC 2.6.1.19). Catalysed by 4-aminobutyrate aminotransferase: OG417_17160, OG417_35945; 4-aminobutyrate aminotransferase / (S)-3-amino-2-methylpropionate transaminase / 5-aminovalerate transaminase: gabT.
L-Glutamate <=> L-Glutamyl-tRNA(Glu). tRNA(Glu) + L-Glutamate + ATP <=> L-Glutamyl-tRNA(Glu) + Diphosphate + AMP (R05578, EC 6.1.1.17). Catalysed by glutamyl-tRNA synthetase: gltX (OG417_16365).
L-Glutamyl-tRNA(Glu) <=> (S)-4-Amino-5-oxopentanoate. L-Glutamyl-tRNA(Glu) + NADPH + H+ <=> (S)-4-Amino-5-oxopentanoate + tRNA(Glu) + NADP+ (R04109, EC 1.2.1.70). Catalysed by glutamyl-tRNA reductase: OG417_49585.
(S)-4-Amino-5-oxopentanoate <=> 5-Aminolevulinate. 5-Aminolevulinate <=> (S)-4-Amino-5-oxopentanoate (R02272, EC 5.4.3.8). Catalysed by glutamate-1-semialdehyde 2,1-aminomutase: OG417_13695, hemL (OG417_49560), OG417_50675.
5-Aminolevulinate <=> Porphobilinogen. 2 5-Aminolevulinate <=> Porphobilinogen + 2 H2O (R00036, EC 4.2.1.24). Catalysed by porphobilinogen synthase: hemB (OG417_49570).
Porphobilinogen <=> Hydroxymethylbilane. 4 Porphobilinogen + H2O <=> Hydroxymethylbilane + 4 Ammonia (R00084, EC 2.5.1.61). Catalysed by hydroxymethylbilane synthase: hemC (OG417_35245), hemC (OG417_49580).
Hydroxymethylbilane <=> Uroporphyrinogen III. Hydroxymethylbilane <=> Uroporphyrinogen III + H2O (R03165, EC 4.2.1.75). Catalysed by uroporphyrinogen-III synthase: OG417_22910, OG417_23190, OG417_30050; uroporphyrinogen III methyltransferase / synthase: OG417_49575.
Uroporphyrinogen III <=> Precorrin 2. 2 S-Adenosyl-L-methionine + Uroporphyrinogen III <=> 2 S-Adenosyl-L-homocysteine + Precorrin 2 (R03194, EC 2.1.1.107). Catalysed by uroporphyrin-III C-methyltransferase / precorrin-2 dehydrogenase / sirohydrochlorin ferrochelatase: cobA (OG417_14315); uroporphyrinogen III methyltransferase / synthase: OG417_49575.
Precorrin 2 <=> Sirohydrochlorin. Precorrin 2 + NAD+ <=> Sirohydrochlorin + NADH + H+ (R03947, EC 1.3.1.76). Catalysed by uroporphyrin-III C-methyltransferase / precorrin-2 dehydrogenase / sirohydrochlorin ferrochelatase: cobA.
Isocitrate <=> Glyoxylate. Isocitrate <=> Succinate + Glyoxylate (R00479, EC 4.1.3.1). Catalysed by isocitrate/methylisocitrate lyase: aceA (OG417_23580).
3-Phospho-D-glycerate <=> 3-Phosphonooxypyruvate. 3-Phospho-D-glycerate + NAD+ <=> 3-Phosphonooxypyruvate + NADH + H+ (R01513, EC 1.1.1.95). Catalysed by D-3-phosphoglycerate dehydrogenase / 2-oxoglutarate reductase: serA (OG417_10610), serA (OG417_16275), OG417_33855, OG417_52835.
D-Fructose 6-phosphate <=> D-Erythrose 4-phosphate. D-Fructose 6-phosphate + Orthophosphate <=> Acetyl phosphate + D-Erythrose 4-phosphate + H2O (R00761, EC 4.1.2.22). Catalysed by xylulose-5-phosphate/fructose-6-phosphate phosphoketolase: OG417_53280.
D-Fructose 6-phosphate <=> D-Fructose 1,6-bisphosphate. Diphosphate + D-Fructose 6-phosphate <=> Orthophosphate + D-Fructose 1,6-bisphosphate (R00764, EC 2.7.1.90). Catalysed by ATP-dependent phosphofructokinase / diphosphate-dependent phosphofructokinase: OG417_19640.
D-Ribose 5-phosphate <=> 5-Phospho-alpha-D-ribose 1-diphosphate. ATP + D-Ribose 5-phosphate <=> AMP + 5-Phospho-alpha-D-ribose 1-diphosphate (R01049, EC 2.7.6.1). Catalysed by ribose-phosphate pyrophosphokinase: OG417_04765, OG417_25450, OG417_44015.
Hydrogen sulfide + O-Acetyl-L-serine <=> Acetate + L-Cysteine. O-Acetyl-L-serine + Hydrogen sulfide <=> L-Cysteine + Acetate (R00897, EC 2.5.1.47). Catalysed by cysteine synthase: OG417_26970.
L-Serine <=> 5,10-Methylenetetrahydromethanopterin. L-Serine + 5,6,7,8-Tetrahydromethanopterin <=> 5,10-Methylenetetrahydromethanopterin + Glycine + H2O (R09099, EC 2.1.2.1). Catalysed by glycine hydroxymethyltransferase: OG417_10470, OG417_27360.
2-Phospho-D-glycerate <=> 3-Phospho-D-glycerate (R01518, EC 5.4.2.11). Catalysed by 2,3-bisphosphoglycerate-dependent phosphoglycerate mutase: OG417_26260, OG417_46615.
alpha-D-Glucose 6-phosphate <=> beta-D-Fructose 6-phosphate (R02740, EC 5.3.1.9). Catalysed by glucose-6-phosphate isomerase: OG417_27420, pgi; glucose-6-phosphate isomerase, archaeal: OG417_52810.
Homogentisate <=> 4-Maleylacetoacetate. Homogentisate + Oxygen <=> 4-Maleylacetoacetate (R02519, EC 1.13.11.5). Catalysed by homogentisate 1,2-dioxygenase: OG417_36730.
Benzene-1,2,4-triol <=> 2-Maleylacetate. Benzene-1,2,4-triol + Oxygen <=> 2-Maleylacetate (R03891, EC 1.13.11.37). Catalysed by hydroxyquinol 1,2-dioxygenase: OG417_30610.
Benzene-1,2,4-triol <=> 3-Hydroxy-cis,cis-muconate. Benzene-1,2,4-triol + Oxygen <=> 3-Hydroxy-cis,cis-muconate (R04061, EC 1.13.11.37). Catalysed by hydroxyquinol 1,2-dioxygenase: OG417_30610.
2,5-Dihydroxybenzoate <=> Maleylpyruvate. 2,5-Dihydroxybenzoate + Oxygen <=> Maleylpyruvate (R02656, EC 1.13.11.4). Catalysed by gentisate 1,2-dioxygenase: OG417_33220, OG417_51825.
Maleylpyruvate <=> 3-Fumarylpyruvate (R03868, EC 5.2.1.4). Catalysed by maleylpyruvate isomerase: OG417_11215, OG417_33210.
3-Fumarylpyruvate <=> Fumarate + Pyruvate. 3-Fumarylpyruvate + H2O <=> Fumarate + Pyruvate (R01085, EC 3.7.1.5). Catalysed by acylpyruvate hydrolase: OG417_33215.
4-Hydroxybenzoate <=> Phenol. 4-Hydroxybenzoate <=> Phenol + CO2 (R01238, EC 4.1.1.61). Catalysed by vanillate/4-hydroxybenzoate decarboxylase subunit C: OG417_53595; flavin prenyltransferase: OG417_51860, OG417_53590; vanillate/4-hydroxybenzoate decarboxylase subunit D: OG417_51850, OG417_53600.
3,4-Dihydroxybenzoate <=> 3-Carboxy-cis,cis-muconate. 3,4-Dihydroxybenzoate + Oxygen <=> 3-Carboxy-cis,cis-muconate (R01631, EC 1.13.11.3). Catalysed by protocatechuate 3,4-dioxygenase, alpha subunit: pcaG (OG417_36160); protocatechuate 3,4-dioxygenase, beta subunit: pcaH (OG417_36165).
3,4-Dihydroxybenzoate <=> 4-Carboxy-2-hydroxymuconate semialdehyde. 3,4-Dihydroxybenzoate + Oxygen <=> 4-Carboxy-2-hydroxymuconate semialdehyde (R01632, EC 1.13.11.8). Catalysed by protocatechuate 4,5-dioxygenase, beta chain: OG417_53735.
Formate <=> CO2. Formate + NAD+ <=> H+ + CO2 + NADH (R00519, EC 1.17.1.9). Catalysed by formate dehydrogenase major subunit: OG417_27875, OG417_48445; formate dehydrogenase iron-sulfur subunit: OG417_27880, OG417_48440; formate dehydrogenase subunit gamma: OG417_53255.
p-Benzoquinone <=> 4-Nitrophenol. p-Benzoquinone + Nitrite + NADP+ + H2O <=> 4-Nitrophenol + Oxygen + NADPH + H+ (R05258, EC 1.14.13.167). Catalysed by 4-nitrocatechol/4-nitrophenol 4-monooxygenase: OG417_51835.
4-Hydroxybenzoate <=> 3,4-Dihydroxybenzoate. 4-Hydroxybenzoate + Oxygen + NADPH + H+ <=> 3,4-Dihydroxybenzoate + NADP+ + H2O (R01298, EC 1.14.13.2). Catalysed by p-hydroxybenzoate 3-monooxygenase: OG417_15205, OG417_33385.
Benzoyl-CoA <=> 2,3-Epoxy-2,3-dihydrobenzoyl-CoA. Benzoyl-CoA + NADPH + H+ + Oxygen <=> 2,3-Epoxy-2,3-dihydrobenzoyl-CoA + NADP+ + H2O (R09555, EC 1.14.13.208). Catalysed by benzoyl-CoA 2,3-epoxidase subunit B: boxB (OG417_22045).
3-Hydroxybenzoate <=> 2,5-Dihydroxybenzoate. 3-Hydroxybenzoate + Oxygen + NADH + H+ <=> 2,5-Dihydroxybenzoate + NAD+ + H2O (R02589, EC 1.14.13.24). Catalysed by 3-hydroxybenzoate 6-monooxygenase: OG417_33205.
Formaldehyde <=> Formate. Formaldehyde + NAD+ + H2O <=> Formate + NADH + H+ (R00604, EC 1.2.1.46). Catalysed by glutathione-independent formaldehyde dehydrogenase: OG417_24770, OG417_27735, OG417_49230.
S-(Hydroxymethyl)glutathione <=> S-Formylglutathione. S-(Hydroxymethyl)glutathione + NAD+ <=> S-Formylglutathione + NADH + H+ (R06983, EC 1.1.1.284). Catalysed by S-(hydroxymethyl)glutathione dehydrogenase / alcohol dehydrogenase: OG417_14935.
D-Gluconic acid <=> 6-Phospho-D-gluconate. ATP + D-Gluconic acid <=> ADP + 6-Phospho-D-gluconate (R01737, EC 2.7.1.12). Catalysed by gluconokinase: OG417_10040.
L-Aspartate 4-semialdehyde <=> (2S,4S)-4-Hydroxy-2,3,4,5-tetrahydrodipicolinate. L-Aspartate 4-semialdehyde + Pyruvate <=> (2S,4S)-4-Hydroxy-2,3,4,5-tetrahydrodipicolinate + H2O (R10147, EC 4.3.3.7). Catalysed by 4-hydroxy-tetrahydrodipicolinate synthase: dapA (OG417_17740), OG417_33685, dapA (OG417_38290), OG417_48700.
Ectoine <=> 5-Hydroxyectoine. Ectoine + 2-Oxoglutarate + Oxygen <=> 5-Hydroxyectoine + Succinate + CO2 (R08050, EC 1.14.11.55). Catalysed by ectoine hydroxylase: thpD (OG417_37385).
3-Oxopimeloyl-CoA <=> Glutaryl-CoA. 3-Oxopimeloyl-CoA + CoA <=> Glutaryl-CoA + Acetyl-CoA (R05586, EC 2.3.1.16). Catalysed by acetyl-CoA acyltransferase: OG417_15065, OG417_40415, OG417_46040, OG417_38665.
Xanthine <=> Urate. Xanthine + NAD+ + H2O <=> Urate + NADH + H+ (R02103, EC 1.17.1.4). Catalysed by xanthine dehydrogenase molybdenum-binding subunit: OG417_52305; xanthine dehydrogenase YagR molybdenum-binding subunit: OG417_16535, OG417_30580, OG417_53160; xanthine dehydrogenase YagS FAD-binding subunit: OG417_16530, OG417_30575, OG417_53155; xanthine dehydrogenase YagT iron-sulfur-binding subunit: OG417_16525, OG417_30570, OG417_53150.
Urate <=> 5-Hydroxyisourate. Urate + Oxygen + H2O <=> 5-Hydroxyisourate + Hydrogen peroxide (R02106, EC 1.7.3.3). Catalysed by urate oxidase: pucL (OG417_23090).
5-Hydroxyisourate <=> 5-Hydroxy-2-oxo-4-ureido-2,5-dihydro-1H-imidazole-5-carboxylate. 5-Hydroxyisourate + H2O <=> 5-Hydroxy-2-oxo-4-ureido-2,5-dihydro-1H-imidazole-5-carboxylate (R06601, EC 3.5.2.17). Catalysed by 5-hydroxyisourate hydrolase: uraH (OG417_23085).
5-Hydroxy-2-oxo-4-ureido-2,5-dihydro-1H-imidazole-5-carboxylate <=> (S)-Allantoin. 5-Hydroxy-2-oxo-4-ureido-2,5-dihydro-1H-imidazole-5-carboxylate <=> (S)-Allantoin + CO2 (R06604, EC 4.1.1.97). Catalysed by 2-oxo-4-hydroxy-4-carboxy-5-ureidoimidazoline decarboxylase: uraD (OG417_23080).
(S)-Allantoin <=> Allantoate. (S)-Allantoin + H2O <=> Allantoate (R02425, EC 3.5.2.5). Catalysed by allantoinase: allB (OG417_23115), OG417_35220; allantoinase: puuE (OG417_01590).
Allantoate <=> (S)-Ureidoglycolate + Urea. Allantoate + H2O <=> (S)-Ureidoglycolate + Urea (R02422, EC 3.5.3.4). Catalysed by allantoicase: alc (OG417_23120).
Urea <=> HCO3- + Ammonia. Urea + 2 H2O <=> HCO3- + 2 Ammonia (R13420, EC 3.5.1.5). Catalysed by urease subunit alpha: OG417_18770, OG417_22970, OG417_29795; urease subunit beta: OG417_29800; urease subunit gamma: OG417_18775, OG417_29805; urease subunit gamma/beta: OG417_22975.
Ammonia <=> L-Glutamine. ATP + L-Glutamate + Ammonia <=> ADP + Orthophosphate + L-Glutamine (R00253, EC 6.3.1.2). Catalysed by glutamine synthetase: OG417_04660, OG417_19190, glnA (OG417_19295), OG417_40065.
1,3,7-Trimethyluric acid <=> 3,6,8-Trimethylallantoin. 1,3,7-Trimethyluric acid + Oxygen + 2 H2O <=> 3,6,8-Trimethylallantoin + CO2 + Hydrogen peroxide (R07981, EC 1.7.3.3). Catalysed by urate oxidase: pucL.
Acrylic acid <=> Acrylamide. Acrylic acid + Ammonia <=> Acrylamide + H2O (R05551, EC 3.5.1.4). Catalysed by amidase: OG417_00935, OG417_07630, OG417_14465, OG417_18510, OG417_23390, OG417_44085.
Acrylamide <=> Acrylonitrile. Acrylamide <=> Acrylonitrile + H2O (R05379, EC 4.2.1.84). Catalysed by nitrile hydratase subunit alpha: OG417_37650.
3'-Phosphoadenylyl sulfate <=> Adenylyl sulfate. 3'-Phosphoadenylyl sulfate + H2O <=> Adenylyl sulfate + Orthophosphate (R00508, EC 3.1.3.7). Catalysed by 3'(2'), 5'-bisphosphate nucleotidase: OG417_43995; bifunctional oligoribonuclease and PAP phosphatase NrnA: OG417_17575.
Sulfite <=> Sulfate. Sulfite + Oxygen + H2O <=> Sulfate + Hydrogen peroxide (R00533, EC 1.8.3.1). Catalysed by sulfite oxidase: OG417_47370.
O-Succinyl-L-homoserine + Hydrogen sulfide <=> L-Homocysteine + Succinate (R01288, EC 2.5.1.48). Catalysed by cystathionine gamma-synthase: OG417_43735.
3-Oxoadipate <=> 3-Oxoadipyl-CoA. Succinyl-CoA + 3-Oxoadipate <=> Succinate + 3-Oxoadipyl-CoA (R02990, EC 2.8.3.6). Catalysed by 3-oxoadipate CoA-transferase, alpha subunit: OG417_47415; 3-oxoadipate CoA-transferase, beta subunit: OG417_47410.
Methanethiol <=> Hydrogen sulfide. Methanethiol + Oxygen + H2O <=> Hydrogen sulfide + Formaldehyde + Hydrogen peroxide (R01851, EC 1.8.3.4). Catalysed by methanethiol oxidase: OG417_36820.
Anthranilate <=> Anthraniloyl-CoA. ATP + Anthranilate + CoA <=> AMP + Diphosphate + Anthraniloyl-CoA (R00982, EC 6.2.1.32). Catalysed by 2-aminobenzoate-CoA ligase: OG417_52140.
Anthraniloyl-CoA <=> 2-Amino-5-oxocyclohex-1-enecarbonyl-CoA. Anthraniloyl-CoA + Oxygen + 2 NADH + 2 H+ <=> 2-Amino-5-oxocyclohex-1-enecarbonyl-CoA + H2O + 2 NAD+ (R03998, EC 1.14.13.40). Catalysed by anthraniloyl-CoA monooxygenase: OG417_42965, OG417_52135.
Anthraniloyl-CoA <=> 2-Amino-5-oxocyclohex-1-enecarbonyl-CoA. Anthraniloyl-CoA + Oxygen + 2 NADPH + 2 H+ <=> 2-Amino-5-oxocyclohex-1-enecarbonyl-CoA + H2O + 2 NADP+ (R03999, EC 1.14.13.40). Catalysed by anthraniloyl-CoA monooxygenase: OG417_42965, OG417_52135.
Thiosulfate <=> Sulfite. Thiosulfate + Cyanide ion <=> Sulfite + Thiocyanate (R01931, EC 2.8.1.1). Catalysed by thiosulfate/3-mercaptopyruvate sulfurtransferase: OG417_40805, OG417_47085.
Parapyruvate <=> Pyruvate. Parapyruvate <=> 2 Pyruvate (R00008, EC 4.1.3.17). Catalysed by 4-hydroxy-4-methyl-2-oxoglutarate aldolase: OG417_26275, OG417_33590.
Carbamoyl phosphate <=> Ammonia + CO2. ATP + Ammonia + HCO3- <=> ADP + Carbamoyl phosphate + H2O (R00150, EC 2.7.2.2). Catalysed by carbamate kinase: OG417_20285.
D-Glucose 1-phosphate <=> UDP-glucose. UTP + D-Glucose 1-phosphate <=> Diphosphate + UDP-glucose (R00289, EC 2.7.7.9). Catalysed by UTP--glucose-1-phosphate uridylyltransferase: galU (OG417_44410).
UDP-glucose <=> UDP-glucuronate. UDP-glucose + H2O + 2 NAD+ <=> UDP-glucuronate + 2 NADH + 2 H+ (R00286, EC 1.1.1.22). Catalysed by UDPglucose 6-dehydrogenase: OG417_06780.
4-Carboxy-4-hydroxy-2-oxoadipate <=> Pyruvate + Oxaloacetate. 4-Carboxy-4-hydroxy-2-oxoadipate <=> Oxaloacetate + Pyruvate (R00350, EC 4.1.3.17). Catalysed by 4-hydroxy-4-methyl-2-oxoglutarate aldolase: OG417_26275, OG417_33590.
O-Phospho-L-serine <=> L-Serine. O-Phospho-L-serine + H2O <=> L-Serine + Orthophosphate (R00582, EC 3.1.3.3). Catalysed by phosphoserine phosphatase: serB (OG417_00605), OG417_03420, OG417_41580.
Ethanol <=> Acetaldehyde. Ethanol + NADP+ <=> Acetaldehyde + NADPH + H+ (R00746, EC 1.1.1.2). Catalysed by alcohol/geraniol dehydrogenase (NADP+): OG417_36320; alcohol dehydrogenase (NADP+): OG417_10695, OG417_35325.
Ethanol <=> Acetaldehyde. Ethanol + NAD+ <=> Acetaldehyde + NADH + H+ (R00754, EC 1.1.1.1). Catalysed by alcohol dehydrogenase: OG417_01065; S-(hydroxymethyl)glutathione dehydrogenase / alcohol dehydrogenase: OG417_14935; alcohol dehydrogenase, propanol-preferring: OG417_08360, OG417_29935, OG417_46065.
D-Fructose 1-phosphate <=> Glycerone phosphate. D-Fructose 1-phosphate <=> Glycerone phosphate + D-Glyceraldehyde (R02568, EC 4.1.2.13). Catalysed by fructose 1,6-bisphosphate aldolase/phosphatase: fbp; fructose-bisphosphate aldolase, class II: fbaA, OG417_35155, OG417_38490; fructose-bisphosphate aldolase, class I: OG417_31790.
D-Glucose 1-phosphate <=> alpha-D-Glucose. D-Glucose 1-phosphate + H2O <=> alpha-D-Glucose + Orthophosphate (R00947, EC 3.1.3.10). Catalysed by glucose-1-phosphatase: OG417_50915.
alpha-D-Glucose <=> beta-D-Glucose (R01602, EC 5.1.3.3). Catalysed by aldose 1-epimerase: OG417_20140.
D-Glucono-1,5-lactone <=> D-Gluconic acid. D-Glucono-1,5-lactone + H2O <=> D-Gluconic acid (R01519, EC 3.1.1.17). Catalysed by gluconolactonase: OG417_21795.
beta-D-Glucose <=> beta-D-Glucose 6-phosphate. ATP + beta-D-Glucose <=> ADP + beta-D-Glucose 6-phosphate (R01600, EC 2.7.1.2). Catalysed by glucokinase: OG417_13500, OG417_14205, OG417_19625, OG417_35490, OG417_35995, OG417_43685.
alpha-D-Glucose <=> alpha-D-Glucose 6-phosphate. ATP + alpha-D-Glucose <=> ADP + alpha-D-Glucose 6-phosphate (R01786, EC 2.7.1.2). Catalysed by glucokinase: OG417_13500, OG417_14205, OG417_19625, OG417_35490, OG417_35995, OG417_43685.
Butanal <=> Butanoyl-CoA. Butanal + CoA + NAD+ <=> Butanoyl-CoA + NADH + H+ (R01172, EC 1.2.1.10). Catalysed by acetaldehyde dehydrogenase: OG417_34525, OG417_40165, OG417_51225.
myo-Inositol <=> 2,4,6/3,5-Pentahydroxycyclohexanone. myo-Inositol + NAD+ <=> 2,4,6/3,5-Pentahydroxycyclohexanone + NADH + H+ (R01183, EC 1.1.1.18). Catalysed by myo-inositol 2-dehydrogenase / D-chiro-inositol 1-dehydrogenase: OG417_37340.
2,4,6/3,5-Pentahydroxycyclohexanone <=> 3D-3,5/4-Trihydroxycyclohexane-1,2-dione. 2,4,6/3,5-Pentahydroxycyclohexanone <=> 3D-3,5/4-Trihydroxycyclohexane-1,2-dione + H2O (R02782, EC 4.2.1.44). Catalysed by inosose dehydratase: OG417_37335.
3D-3,5/4-Trihydroxycyclohexane-1,2-dione <=> 5-Deoxy-D-glucuronate. 3D-3,5/4-Trihydroxycyclohexane-1,2-dione + H2O <=> 5-Deoxy-D-glucuronate (R08603, EC 3.7.1.22). Catalysed by 3D-(3,5/4)-trihydroxycyclohexane-1,2-dione acylhydrolase (decyclizing): iolD (OG417_37315).
5-Deoxy-D-glucuronate <=> 2-Deoxy-5-keto-D-gluconic acid (R08503, EC 5.3.1.30). Catalysed by 5-deoxy-glucuronate isomerase: iolB (OG417_37320), iolB (OG417_42080).
2-Deoxy-5-keto-D-gluconic acid <=> 2-Deoxy-5-keto-D-gluconic acid 6-phosphate. 2-Deoxy-5-keto-D-gluconic acid + ATP <=> 2-Deoxy-5-keto-D-gluconic acid 6-phosphate + ADP (R05661, EC 2.7.1.92). Catalysed by 5-dehydro-2-deoxygluconokinase: iolC (OG417_37330).
Benzoyl phosphate <=> Benzoate. Benzoyl phosphate + H2O <=> Benzoate + Orthophosphate (R01421, EC 3.6.1.7). Catalysed by acylphosphatase: OG417_16840.
Cholesterol <=> Cholest-4-en-3-one. Cholesterol + Oxygen <=> Cholest-4-en-3-one + Hydrogen peroxide (R01459, EC 1.1.3.6). Catalysed by cholesterol oxidase: OG417_05895, OG417_18865.
Cholest-4-en-3-one <=> Delta4-Dafachronic acid. Cholest-4-en-3-one + 6 Reduced ferredoxin + 6 H+ + 3 Oxygen <=> Delta4-Dafachronic acid + 6 Oxidized ferredoxin + 4 H2O (R11357, EC 1.14.15.29). Catalysed by cholest-4-en-3-one 26-monooxygenase: OG417_15045, OG417_15050, OG417_34220.
Delta4-Dafachronic acid <=> (25S)-3-Oxocholest-4-en-26-oyl-CoA. ATP + Delta4-Dafachronic acid + CoA <=> AMP + Diphosphate + (25S)-3-Oxocholest-4-en-26-oyl-CoA (R10770, EC 6.2.1.42). Catalysed by 3-oxocholest-4-en-26-oate---CoA ligase: OG417_08595.
(25S)-3-Oxocholest-4-en-26-oyl-CoA <=> 3-Oxocholest-4,24-dien-26-oyl-CoA. (25S)-3-Oxocholest-4-en-26-oyl-CoA + Acceptor <=> 3-Oxocholest-4,24-dien-26-oyl-CoA + Reduced acceptor (R13463, EC 1.3.99.-). Catalysed by 3-oxocholest-4-en-26-oyl-CoA dehydrogenase beta subunit: OG417_15120.
(25R)-3-Oxocholest-4-en-26-oate <=> (25R)-3-Oxocholest-4-en-26-oyl-CoA. (25R)-3-Oxocholest-4-en-26-oate + ATP + CoA <=> (25R)-3-Oxocholest-4-en-26-oyl-CoA + AMP + Diphosphate (R13461, EC 6.2.1.42). Catalysed by 3-oxocholest-4-en-26-oate---CoA ligase: OG417_08595.
Pyridoxine <=> Pyridoxal. Pyridoxine + NADP+ <=> Pyridoxal + NADPH + H+ (R01708, EC 1.1.1.65). Catalysed by pyridoxine 4-dehydrogenase: OG417_01215, OG417_27855, OG417_30110, OG417_38940, OG417_41660, OG417_45755, OG417_47900.
Pyridoxamine <=> Pyridoxal. Pyridoxamine + H2O + Oxygen <=> Pyridoxal + Ammonia + Hydrogen peroxide (R01710, EC 1.4.3.5). Catalysed by pyridoxamine 5'-phosphate oxidase: OG417_36665, pdxH (OG417_46095).
Pyridoxine <=> Pyridoxal. Pyridoxine + Oxygen <=> Pyridoxal + Hydrogen peroxide (R01711, EC 1.4.3.5). Catalysed by pyridoxamine 5'-phosphate oxidase: OG417_36665, pdxH.
L-Homoserine <=> O-Phospho-L-homoserine. ATP + L-Homoserine <=> ADP + O-Phospho-L-homoserine (R01771, EC 2.7.1.39). Catalysed by homoserine kinase: thrB (OG417_09570).
O-Phospho-L-homoserine <=> L-Threonine. O-Phospho-L-homoserine + H2O <=> L-Threonine + Orthophosphate (R01466, EC 4.2.3.1). Catalysed by threonine synthase: thrC (OG417_09565), OG417_13280, OG417_30465, OG417_38375, thrC (OG417_46305).
L-Threonine <=> Glycine. L-Threonine <=> Glycine + Acetaldehyde (R00751, EC 4.1.2.48). Catalysed by threonine aldolase: OG417_49295.
L-Homoserine <=> L-Aspartate 4-semialdehyde. L-Homoserine + NAD+ <=> L-Aspartate 4-semialdehyde + NADH + H+ (R01773, EC 1.1.1.3). Catalysed by homoserine dehydrogenase: OG417_09530.
L-Homoserine <=> L-Aspartate 4-semialdehyde. L-Homoserine + NADP+ <=> L-Aspartate 4-semialdehyde + NADPH + H+ (R01775, EC 1.1.1.3). Catalysed by homoserine dehydrogenase: OG417_09530.
L-Homoserine <=> O-Succinyl-L-homoserine. Succinyl-CoA + L-Homoserine <=> CoA + O-Succinyl-L-homoserine (R01777, EC 2.3.1.46). Catalysed by homoserine O-acetyltransferase/O-succinyltransferase: OG417_31000.
Androstenedione <=> Androsta-1,4-diene-3,17-dione. Androstenedione + Acceptor <=> Androsta-1,4-diene-3,17-dione + Reduced acceptor (R09884, EC 1.3.99.4). Catalysed by 3-oxosteroid 1-dehydrogenase: OG417_40275, OG417_40345.
Androsta-1,4-diene-3,17-dione <=> 9alpha-Hydroxyandrosta-1,4-diene-3,17-dione. Androsta-1,4-diene-3,17-dione + 2 Reduced ferredoxin + 2 H+ + Oxygen <=> 9alpha-Hydroxyandrosta-1,4-diene-3,17-dione + 2 Oxidized ferredoxin + H2O (R09860, EC 1.14.15.30). Catalysed by 3-ketosteroid 9alpha-monooxygenase subunit A: OG417_40225; 3-ketosteroid 9alpha-monooxygenase subunit B: OG417_40270.

The pathway described above: Microbial metabolism in diverse environments - Actinoallomurus sp. NBC_01490
KEGG pathway actq01120
